pfal_GII (Chenmengpin/computational-biology): Purine metabolism
Organism: Plasmodium falciparum 3D7
47 reactions and 30 genes.

1. Adenosine deaminase, EC 3.5.4.4
   Adenosine + H+ + H2O => Inosine + Ammonium  (cytosol)
   Genes: ADA [PF3D7_1029600]

2. purine-nucleoside phosphorylase (Inosine), EC 2.4.2.1, 2.4.2.15
   Inosine + Phosphate <=> Hypoxanthine + alpha-D-Ribose1-phosphate  (cytosol)
   Genes: PNP [PF3D7_0513300]

3. hypoxanthine phosphoribosyltransferase (Hypoxanthine)
   Hypoxanthine + 5-Phospho-alpha-D-ribose1-diphosphate => IMP + Diphosphate  (cytosol)
   Genes: HGPRT [PF3D7_1012400]

4. adenylosuccinate synthase, EC 6.3.4.4
   L-Aspartate + GTP + IMP => N6-(1,2-Dicarboxyethyl)-AMP + GDP + 2 H+ + Phosphate  (cytosol)
   Genes: ADSS [PF3D7_1354500]

5. adenylsuccinate lyase, EC 4.3.2.2
   N6-(1,2-Dicarboxyethyl)-AMP <=> AMP + Fumarate  (cytosol)
   Genes: ADSL [PF3D7_0206700]

6. adenylosuccinate lyase, EC 4.3.2.2
   (S)-2-[5-Amino-1-(5-phospho-D-ribosyl)imidazole-4-carboxamido]succinate <=> 5-Amino-1-(5-Phospho-D-ribosyl)imidazole-4-carboxamide + Fumarate  (cytosol)
   Genes: ADSL [PF3D7_0206700]

7. IMP dehydrogenase, EC 1.1.1.205
   H2O + IMP + Nicotinamideadeninedinucleotide => H+ + Nicotinamideadeninedinucleotide-reduced + Xanthosine5-phosphate  (cytosol)
   Genes: IMPDH [PF3D7_0920800]

8. GMP synthase, EC 6.3.5.2
   ATP + L-Glutamine + H2O + Xanthosine5-phosphate => AMP + L-Glutamate + GMP + 2 H+ + Diphosphate  (cytosol)
   Genes: GMPS [PF3D7_1012600]

9. guanylate kinase (GMP:ATP), EC 2.7.4.8
   ATP + GMP <=> ADP + GDP  (cytosol)
   Genes: PF3D7_0928900 or TMK [PF3D7_1251300]

10. 5'-nucleotidase (GMP), EC 3.1.3.5
   GMP + H2O => Guanosine + Phosphate  (cytosol)
   Genes: ISN1 [PF3D7_1206100]

11. purine-nucleoside phosphorylase (Guanosine), EC 2.4.2.1, 2.4.2.15
   Guanosine + Phosphate <=> Guanine + alpha-D-Ribose1-phosphate  (cytosol)
   Genes: PNP [PF3D7_0513300]

12. guanine phosphoribosyltransferase
   Guanine + 5-Phospho-alpha-D-ribose1-diphosphate => GMP + Diphosphate  (cytosol)
   Genes: HGPRT [PF3D7_1012400]

13. purine-nucleoside phosphorylase (Deoxyguanosine), EC 2.4.2.1, 2.4.2.4
   Deoxyguanosine + Phosphate <=> 2-Deoxy-D-ribose1-phosphate + Guanine  (cytosol)
   Genes: PNP [PF3D7_0513300]

14. purine-nucleoside phosphorylase, EC 2.4.2.1
   Deoxyadenosine + Phosphate <=> 2-Deoxy-D-ribose1-phosphate + Adenine  (cytosol)
   Genes: PNP [PF3D7_0513300]

15. purine-nucleoside phosphorylase, EC 2.4.2.1, 2.4.2.4
   Deoxyinosine + Phosphate <=> 2-Deoxy-D-ribose1-phosphate + Hypoxanthine  (cytosol)
   Genes: PNP [PF3D7_0513300]

16. purine-nucleoside phosphorylase (5MTI), EC 2.4.2.1
   5-Methylthioinosine + Phosphate <=> 5-Methylthio-5-deoxy-D-ribose1-phosphate + Hypoxanthine  (cytosol)
   Genes: PNP [PF3D7_0513300]

17. pyrimidine-nucleoside phosphorylase (uracil), EC 2.4.2.2, 2.4.2.3
   Phosphate + Uridine <=> alpha-D-Ribose1-phosphate + Uracil  (cytosol)
   Genes: PNP [PF3D7_0513300]

18. 5'-nucleotidase (IMP), EC 3.1.3.5, 3.1.3.99
   H2O + IMP => Inosine + Phosphate  (cytosol)
   Genes: ISN1 [PF3D7_1206100]

19. adenylate kinase, EC 2.7.4.3
   AMP + ATP <=> 2 ADP  (cytosol)
   Genes: AK1 [PF3D7_1008900] or AKLP1 [PF3D7_0110900] or PF3D7_0305800 or AK2 [PF3D7_0816900]

20. adentylate kinase (GTP), EC 2.7.4.10, 2.7.4.4
   AMP + GTP <=> ADP + GDP  (mitochondria)
   Genes: GAK [PF3D7_0415600]

21. Adenosine monophosphate deaminase, EC 3.5.4.17, 3.5.4.6
   AMP + H+ + H2O => IMP + Ammonium  (cytosol)
   Genes: AMPD [PF3D7_1329400]

22. Deoxyadenosine deaminase, EC 3.5.4.4
   Deoxyadenosine + H+ + H2O => Deoxyinosine + Ammonium  (cytosol)
   Genes: ADA [PF3D7_1029600]

23. guanylate cyclase, EC 4.6.1.1, 4.6.1.2
   GTP => 3,5-CyclicGMP + Diphosphate  (cytosol)
   Genes: GCbeta [PF3D7_1360500] or GCalpha [PF3D7_1138400]

24. 3',5'-cyclic-nucleotide phosphodiesterase, EC 3.1.4.17, 3.1.4.35
   3,5-CyclicGMP + H2O => GMP + H+  (cytosol)
   Genes: PDEgamma [PF3D7_1321600] or PDEdelta [PF3D7_1470500] or PDEbeta [PF3D7_1321500] or PF3D7_1239000 or PDEalpha [PF3D7_1209500]

25. methylthioadenosine deaminase
   5-Methylthioadenosine + H+ + H2O => 5-Methylthioinosine + Ammonium  (cytosol)
   Genes: ADA [PF3D7_1029600]

26. nucleoside-diphosphatase (GDP), EC 3.6.1.42, 3.6.1.5, 3.6.1.6
   GDP + H2O => GMP + H+ + Phosphate  (cytosol)
   Genes: PF3D7_1322000 or PF3D7_1349100

27. nucleoside-diphosphate kinase (ATP:GDP), EC 2.7.4.6
   ATP + GDP <=> ADP + GTP  (cytosol)
   Genes: PF3D7_0605600 or NDK [PF3D7_1366500]

28. nucleoside-diphosphate kinase (ATP:UDP), EC 2.7.4.6
   ATP + UDP <=> ADP + UTP  (cytosol)
   Genes: NDK [PF3D7_1366500] or PF3D7_0605600

29. nucleoside-diphosphate kinase (ATP:CDP), EC 2.7.4.6
   ATP + CDP <=> ADP + CTP  (cytosol)
   Genes: NDK [PF3D7_1366500] or PF3D7_0605600

30. nucleoside-diphosphate kinase (ATP:dTDP), EC 2.7.4.6
   ATP + dTDP <=> ADP + dTTP  (cytosol)
   Genes: NDK [PF3D7_1366500] or PF3D7_0605600

31. nucleoside-diphosphate kinase (ATP:dCDP), EC 2.7.4.6
   ATP + dCDP <=> ADP + dCTP  (cytosol)
   Genes: NDK [PF3D7_1366500] or PF3D7_0605600

32. 3',5'-cyclic-nucleotide phosphodiesterase, EC 3.1.4.17, 3.1.4.53
   cAMP + H2O => AMP + H+  (cytosol)
   Genes: PDEgamma [PF3D7_1321600] or PDEdelta [PF3D7_1470500] or PDEbeta [PF3D7_1321500] or PF3D7_1239000

33. 3',5'-cyclic-nucleotide phosphodiesterase, EC 3.1.4.17
   3,5-CyclicdAMP + H2O => dAMP + H+  (cytosol)
   Genes: PDEgamma [PF3D7_1321600] or PDEdelta [PF3D7_1470500] or PDEbeta [PF3D7_1321500] or PF3D7_1239000

34. deoxyadenylate kinase, EC 2.7.4.11, 2.7.4.13, 2.7.4.3
   ATP + dAMP <=> ADP + dADP  (cytosol)
   Genes: AK1 [PF3D7_1008900] or AKLP1 [PF3D7_0110900] or PF3D7_0305800 or AK2 [PF3D7_0816900]

35. nucleoside-diphosphate kinase (ATP:dADP), EC 2.7.4.6
   ATP + dADP <=> ADP + dATP  (cytosol)
   Genes: NDK [PF3D7_1366500] or PF3D7_0605600

36. 3',5'-cyclic-nucleotide phosphodiesterase
   3,5-CyclicIMP + H2O => H+ + IMP  (cytosol)
   Genes: PDEgamma [PF3D7_1321600] or PDEdelta [PF3D7_1470500] or PDEbeta [PF3D7_1321500] or PF3D7_1239000

37. 3',5'-cyclic-nucleotide phosphodiesterase
   3,5-CyclicCMP + H2O => CMP + H+  (cytosol)
   Genes: PDEgamma [PF3D7_1321600] or PDEdelta [PF3D7_1470500] or PDEbeta [PF3D7_1321500] or PF3D7_1239000

38. inorganic diphosphatase, EC 3.6.1.25
   H2O + Diphosphate => H+ + 2 Phosphate  (cytosol)
   Genes: PPase [PF3D7_0316300] or VP2 [PF3D7_1235200] or VP1 [PF3D7_1456800]

39. inorganic diphosphatase
   H2O + Diphosphate => H+ + 2 Phosphate  (apicoplast)
   Genes: PPase [PF3D7_0316300] or VP2 [PF3D7_1235200] or VP1 [PF3D7_1456800]

40. inorganic diphosphatase, EC 3.6.1.1
   H2O + Diphosphate => H+ + 2 Phosphate  (mitochondria)
   Genes: PPase [PF3D7_0316300] or VP2 [PF3D7_1235200] or VP1 [PF3D7_1456800]

41. nucleoside-diphosphate kinase, EC 2.7.4.6
   ATP + dUDP <=> ADP + dUTP  (cytosol)
   Genes: PF3D7_0605600 or NDK [PF3D7_1366500]

42. hypoxanthine phosphoribosyltransferase
   Xanthine + 5-Phospho-alpha-D-ribose1-diphosphate => Diphosphate + Xanthosine5-phosphate  (cytosol)
   Genes: HGPRT [PF3D7_1012400]

43. CADPR
   cyclicadenosinediphosphateribose(cADPR) + H2O => ADPriboseoracyclicADPR  (cytosol)

44. ADP-ribose diphosphatase or ADPRibase-Mn 3.6.1.53
   ADPriboseoracyclicADPR + H2O => AMP + 2 H+ + alpha-D-Ribose5-phosphate  (cytosol)

45. deoxyguanylate kinase (dGMP:ATP), EC 2.7.4.12, 2.7.4.13, 2.7.4.8
   ATP + dGMP <=> ADP + dGDP  (cytosol)
   Genes: PF3D7_0928900 or TMK [PF3D7_1251300]

46. nucleoside-diphosphatase (dGDP), EC 3.1.3.5, 3.6.1.6
   dGDP + H2O => dGMP + H+ + Phosphate  (cytosol)
   Genes: PF3D7_1322000 or PF3D7_1349100

47. nucleoside-diphosphate kinase (ATP:dGDP), EC 2.7.4.6
   ATP + dGDP <=> ADP + dGTP  (cytosol)
   Genes: NDK [PF3D7_1366500] or PF3D7_0605600